Cardiolipin Biosynthesis CL(i-16:0/i-16:0/i-19:0/22:0) (SMP0450547, PW467734)

Organism: Homo sapiens
Category: Metabolite Pathway / Metabolic

Reactions among these elements
1. Dihydroxyacetone phosphate + NADH => Glycerol 3-phosphate + NAD; enzyme: Glycerol-3-phosphate dehydrogenase [NAD(+)], cytoplasmic (GPD1)

Proteins
Glycerol-3-phosphate dehydrogenase [NAD(+)], cytoplasmic (GPD1, P21695); 1-Acyl-sn-glycerol-3-phosphate acyltransferase epsilon (AGPAT5, Q9NUQ2); Phosphatidate cytidylyltransferase 2 (CDS2, O95674); CDP-diacylglycerol--glycerol-3-phosphate 3-phosphatidyltransferase, mitochondrial (PGS1, Q32NB8); Phosphatidylglycerophosphatase and protein-tyrosine phosphatase 1 (PTPMT1, Q8WUK0); Cardiolipin synthase (CRLS1, Q9UJA2); Glycerol-3-phosphate acyltransferase

Genes in the diagram
GPAM

Metabolites
CDP-DG(i-16:0/i-16:0); Coenzyme A; Cytidine monophosphate; Cytidine triphosphate; Dihydroxyacetone phosphate; Glycerol 3-phosphate; Hydrogen Ion; Isohexadecanoyl-CoA; NAD; NADH; PG(16:0/16:0); Phosphate; Pyrophosphate; Water

Description
Cardiolipin (CL) is an important component of the inner mitochondrial membrane where it constitutes about 20% of the total lipid composition. It is essential for the optimal function of numerous enzymes that are involved in mitochondrial energy metabolism (Wikipedia). Cardiolipin biosynthesis occurs mainly in the mitochondria, but there also exists an alternative synthesis route for CDP-diacylglycerol that takes place in the endoplasmic reticulum. This second route may supplement this pathway. All membrane-localized enzymes are coloured dark green in the image. First, dihydroxyacetone phosphate (or glycerone phosphate) from glycolysis is used by the cytosolic enzyme glycerol-3-phosphate dehydrogenase [NAD(+)] to synthesize sn-glycerol 3-phosphate. Second, the mitochondrial outer membrane enzyme glycerol-3-phosphate acyltransferase esterifies an acyl-group to the sn-1 position of sn-glycerol 3-phosphate to form 1-acyl-sn-glycerol 3-phosphate (lysophosphatidic acid or LPA). Third, the enzyme 1-acyl-sn-glycerol-3-phosphate acyltransferase converts LPA into phosphatidic acid (PA or 1,2-diacyl-sn-glycerol 3-phosphate) by esterifying an acyl-group to the sn-2 position of the glycerol backbone. PA is then transferred to the inner mitochondrial membrane to continue cardiolipin synthesis. Fourth, magnesium-dependent phosphatidate cytidylyltransferase catalyzes the conversion of PA into CDP-diacylglycerol. Fifth, CDP-diacylglycerol--glycerol-3-phosphate 3-phosphatidyltransferase synthesizes phosphatidylglycerophosphate (PGP). Sixth, phosphatidylglycerophosphatase and protein-tyrosine phosphatase dephosphorylates PGP to form phosphatidylglycerol (PG). Last, cardiolipin synthase catalyzes the synthesis of cardiolipin by transferring a phosphatidyl group from a second CDP-diacylglycerol to PG. It requires a divalent metal cation cofactor.

References
PMID 16678169, PMID 21173190, PMID 22409430, PMID 18238778, PMID 16460752, PMID 24549054, PMID 7772607, PMID 14702039, PMID 17974005